One subsystem of AGORA2 Cutibacterium acnes HL082PA1, a genome-scale metabolic model of Cutibacterium acnes HL082PA1, version 2.01: 17 reactions and 23 genes.

reaction | equation | compartment | EC | gene rule | PMID
NAD Kinase | ATP + NAD+ → ADP + H+ + NADP+ | cytosol | 2.7.1.23 | HMPREF9618_RS03970 | -
NAD kinase (dTTP) | dTTP + NAD+ → dTDP + H+ + NADP+ | cytosol | 2.7.1.23 | HMPREF9618_RS03970 | -
NADP phosphatase | H2O + NADP+ → NAD+ + phosphate | cytosol | 3.1.3.-, 3.1.3.1, 3.1.3.2 | WP_032496928.1 | -
nicotinamide-nucleotide adenylyltransferase | ATP + H+ + NMN → NAD+ + Diphosphate | cytosol | 2.7.7.1, 2.7.7.18 | (WP_002516532.1 or HMPREF9618_RS04550) or HMPREF9618_RS01350 | -
NMN phosphatase | ADP + H+ + NMN → ATP + N-Ribosylnicotinamide | cytosol | 3.1.3.2 | HMPREF9618_RS06295 | -
Purine-Nucleoside Phosphorylase | phosphate + N-Ribosylnicotinamide ⇌ H+ + Nicotinamide + alpha-D-Ribose 1-phosphate | cytosol | 2.4.2.-, 2.4.2.1 | HMPREF9618_RS05485 or WP_002519602.1 | -
nicotinamidase | H2O + Nicotinamide → Nicotinate + Ammonium | cytosol | 3.5.1.19 | HMPREF9618_RS02050 or WP_002515543.1 | -
NAPRTase | H+ + Nicotinate + 5-Phospho-alpha-D-ribose 1-diphosphate → Nicotinate D-ribonucleotide + Diphosphate | cytosol | 2.4.2.11 | HMPREF9618_RS04480 or WP_002516151.1 | -
Nicotinate-Nucleotide Adenylyltransferase | ATP + H+ + Nicotinate D-ribonucleotide → Deamino-NAD+ + Diphosphate | cytosol | 2.7.7.1, 2.7.7.18 | 765120.3.2160_4.peg | -
NAD synthase (nh3) | ATP + Deamino-NAD+ + Ammonium → AMP + H+ + NAD+ + Diphosphate | cytosol | 6.3.1.5, 6.3.5.1 | 765120.3.891.peg | -
NAD Synthase (Glutamine-Hydrolysing) | ATP + Deamino-NAD+ + L-glutamine + H2O → AMP + L-glutamate + H+ + NAD+ + Diphosphate | cytosol | 6.3.5.1 | HMPREF9618_RS07130 | -
Nicotinate-nucleotide dimethylbenzimidazole phosphoribosyltransferase | 5,6-Dimethylbenzimidazole + Nicotinate D-ribonucleotide → N1-(5-Phospho-alpha-D-ribosyl)-5,6-dimethylbenzimidazole + H+ + Nicotinate | cytosol | 2.4.2.21 | WP_002518760.1 or HMPREF9618_RS09685 or HMPREF9618_RS01850 | -
nucleotide phosphatase | H+ + Nicotinate + alpha-D-Ribose 1-phosphate ⇌ Nicotinate D-ribonucleoside + phosphate | cytosol | 2.4.2.1 | HMPREF9618_RS05485 or WP_002519602.1 | -
Nicotinate D-Ribonucleotide Phosphohydrolase | H2O + Nicotinate D-ribonucleotide → Nicotinate D-ribonucleoside + phosphate | cytosol | 3.1.3.-, 3.1.3.5 | HMPREF9618_RS10725 or HMPREF9618_RS10730 | -
Nicotinamide-D-Ribonucleotide Amidohydrolase | H2O + NMN ⇌ Ammonium + Nicotinate D-ribonucleotide | cytosol | 3.5.1.42 | WP_002542109.1 | -
NAD(P) transhydrogenase (B-specific) | NAD+ + NADPH ⇌ NADH + NADP+ | cytosol | 1.6.1.1 | HMPREF9618_RS00355 or HMPREF9618_RS00360 | -
NAD(P) transhydrogenase | 2 H+ [extracellular space] + NADH [cytosol] + NADP+ [cytosol] → 2 H+ [cytosol] + NAD+ [cytosol] + NADPH [cytosol] | several | 1.6.1.1 | HMPREF9618_RS00360 and HMPREF9618_RS00355 | -

Subsystem: NAD metabolism